SRR22360824_bin.17 (ParkinsonLab/Chicken_microbiome): polyhydroxybutanoate biosynthesis
Organism: an organism or community that the file does not name
9 reactions and 1 gene.

- NADP + (R)-3-Hydroxyacyl-CoA <=> H+ + NADPH + 3-Oxoacyl-CoA in the cytosol. (3R)-3-Hydroxyacyl-CoA:NADP+ oxidoreductase (EC 1.1.1.36), encoded by k141_160364_15361_14630. KEGG R01779; MetaNetX MNXR107165.
- NAD + M_3_Hydroxybutyryl_CoA <=> 2 H+ + NADH + Acetoacetyl-CoA in the cytosol. 3_Hydroxybutyryl_CoA_reductase (EC 1.1.1.36), encoded by k141_160364_15361_14630.
- H+ + NADPH + Acetoacetyl-CoA => NADP + (R)-3-Hydroxybutanoyl-CoA in the cytosol. (R)-3-Hydroxybutanoyl-CoA:NADP+ oxidoreductase (EC 1.1.1.36), encoded by k141_160364_15361_14630. KEGG R01977; MetaNetX MNXR107256.
- 2 H+ + NADPH + Acetoacetyl-CoA => NADP + 3-Hydroxybutanoyl-CoA in the cytosol. (S)-3-Hydroxybutanoyl-CoA:NADP+ oxidoreductase (EC 1.1.1.36), encoded by k141_160364_15361_14630. KEGG R05576; MetaNetX MNXR109694.
- H+ + NADPH + 3-Oxodecanoyl-CoA <=> NADP + (R)-Hydroxydecanoyl-CoA in the cytosol. (3R)-3-Hydroxyacyl-CoA:NADP+ oxidoreductase (EC 1.1.1.36), encoded by k141_160364_15361_14630.
- H+ + NADPH + 3-Oxododecanoyl-CoA <=> NADP + (R)-3-Hydroxydodecanoyl-CoA in the cytosol. (R)-Hydroxyacyl-CoA:NADP oxidoreductase (EC 1.1.1.36), encoded by k141_160364_15361_14630.
- H+ + NADPH + 3-Oxotetradecanoyl-CoA <=> NADP + (R)-3-hydroxytetradecanoyl-coa in the cytosol. (3R)-3-Hydroxyacyl-CoA:NADP+ oxidoreductase (EC 1.1.1.36), encoded by k141_160364_15361_14630.
- H+ + NADPH + 3-Oxohexanoyl-CoA <=> NADP + (R)-Hydroxyhexanoyl-CoA in the cytosol. (3R)-3-Hydroxyacyl-CoA:NADP+ oxidoreductase (EC 1.1.1.36), encoded by k141_160364_15361_14630.
- H+ + NADPH + 3-Oxooctanoyl-CoA <=> NADP + (R)-Hydroxyoctanoyl-CoA in the cytosol. (3R)-3-Hydroxyacyl-CoA:NADP+ oxidoreductase (EC 1.1.1.36), encoded by k141_160364_15361_14630.